Lysine biosynthesis in an organism or community that the file does not name
Subsystem of bin76.mdl (vicru93/Community-scale-metabolic-modelling-in-AD), a genome-scale metabolic model of an organism or community that the file does not name. It holds 8 reactions and 12 genes.
The model file names no subsystems; reactions are grouped by the subsystem or pathway that their identifiers have in BiGG, VMH, KEGG or MetaCyc, so a group may be only a fragment of its pathway.

- ATP + meso-2,6-Diaminopimelate + UDP-N-acetylmuramoyl-L-alanyl-D-glutamate → ADP + Phosphate + H+ + UDP-N-acetylmuramoyl-L-alanyl-D-gamma-glutamyl-meso-2-6-diaminopimelate in the cytosol. UDP-N-acetylmuramoyl-L-alanyl-D-glutamate:(L)-meso-2,6-diaminoheptanedioate gamma-ligase (ADP-forming) (EC 6.3.2.13), encoded by bin76.fa_assembly.RAST.CDS.1365_mRNA and bin76.fa_assembly.RAST.CDS.1178 and bin76.fa_assembly.RAST.CDS.1365 and bin76.fa_assembly.RAST.CDS.1178_mRNA.
- ATP + Ala-Ala + UDP-N-acetylmuramoyl-L-alanyl-D-gamma-glutamyl-meso-2-6-diaminopimelate → ADP + Phosphate + H+ + UDP-N-acetylmuramoyl-L-alanyl-D-glutamyl-6-carboxy-L-lysyl-D-alanyl- D-alanine in the cytosol. UDP-N-acetylmuramoyl-L-alanyl-D-glutamyl-meso-2,6-diaminoheptanedioate:D-alanyl-D-alanine ligase(ADP-forming) (EC 6.3.2.10, 6.3.2.15), no gene assigned.
- H2O + NADP + meso-2,6-Diaminopimelate ⇌ NADPH + NH3 + H+ + L-2-Amino-6-oxopimelate in the cytosol. meso-2,6-diaminoheptanedioate:NADP+ oxidoreductase (deaminating) (EC 1.4.1.16), encoded by bin76.fa_assembly.RAST.CDS.1584_mRNA and bin76.fa_assembly.RAST.CDS.1584.
- L-2-Amino-6-oxopimelate → H2O + H+ + tetrahydrodipicolinate in the cytosol. rxn03012 (EC 3.5.99.-), no gene assigned.
- NADP + tetrahydrodipicolinate ⇌ NADPH + H+ + Dihydrodipicolinate in the cytosol. 2,3,4,5-Tetrahydrodipicolinate:NADP+ oxidoreductase (EC 1.3.1.26), encoded by bin76.fa_assembly.RAST.CDS.178_mRNA and bin76.fa_assembly.RAST.CDS.178.
- H2O + NADP + tetrahydrodipicolinate ⇌ NADPH + H+ + (2S,4S)-4-Hydroxy-2,3,4,5-tetrahydrodipicolinate in the cytosol. 2,3,4,5-tetrahydrodipicolinate:NADP+ 4-oxidoreductase, encoded by bin76.fa_assembly.RAST.CDS.178_mRNA and bin76.fa_assembly.RAST.CDS.178.
- H2O + NAD + tetrahydrodipicolinate ⇌ NADH + H+ + (2S,4S)-4-Hydroxy-2,3,4,5-tetrahydrodipicolinate in the cytosol. 2,3,4,5-tetrahydrodipicolinate:NAD+ 4-oxidoreductase (EC 1.17.1.8), encoded by bin76.fa_assembly.RAST.CDS.178_mRNA and bin76.fa_assembly.RAST.CDS.178.
- H+ + meso-2,6-Diaminopimelate → CO2 + L-Lysine in the cytosol. meso-2,6-diaminoheptanedioate carboxy-lyase (L-lysine-forming) (EC 4.1.1.20), encoded by bin76.fa_assembly.RAST.CDS.1306 and bin76.fa_assembly.RAST.CDS.1132_mRNA and bin76.fa_assembly.RAST.CDS.1132 and bin76.fa_assembly.RAST.CDS.1306_mRNA.

Genes: bin76.fa_assembly.RAST.CDS.1365_mRNA, bin76.fa_assembly.RAST.CDS.1178, bin76.fa_assembly.RAST.CDS.1365, bin76.fa_assembly.RAST.CDS.1178_mRNA, bin76.fa_assembly.RAST.CDS.1584_mRNA, bin76.fa_assembly.RAST.CDS.1584, bin76.fa_assembly.RAST.CDS.1306, bin76.fa_assembly.RAST.CDS.1132_mRNA, bin76.fa_assembly.RAST.CDS.1132, bin76.fa_assembly.RAST.CDS.1306_mRNA, bin76.fa_assembly.RAST.CDS.178_mRNA, bin76.fa_assembly.RAST.CDS.178